One subsystem of bin53.mdl (vicru93/Community-scale-metabolic-modelling-in-AD), a genome-scale metabolic model of an organism or community that the file does not name: 3 reactions and 2 genes.
The model file names no subsystems; reactions are grouped by the subsystem or pathway that their identifiers have in BiGG, VMH, KEGG or MetaCyc, so a group may be only a fragment of its pathway.

- NAD + (S)-3-Hydroxybutyryl-CoA ⇌ NADH + H+ + Acetoacetyl-CoA in the cytosol. (S)-3-Hydroxybutanoyl-CoA:NAD+ oxidoreductase (EC 1.1.1.211, 1.1.1.35), encoded by bin53.fa_assembly.RAST.CDS.956.
- 2 Acetyl-CoA ⇌ CoA + Acetoacetyl-CoA in the cytosol. Acetyl-CoA:acetyl-CoA C-acetyltransferase (EC 2.3.1.9), encoded by bin53.fa_assembly.RAST.CDS.1644 or bin53.fa_assembly.RAST.CDS.1644.
- FAD + H+ + Myristoyl-CoA → (2E)-Tetradecenoyl-CoA + FADH2 in the cytosol. Tetradecanoyl-CoA:(acceptor) 2,3-oxidoreductase (EC 1.3.99.13, 1.3.99.3, 1.3.99.-, 1.3.3.6), no gene assigned.

Subsystem: Fatty Acid Degradation